De Novo Triacylglycerol Biosynthesis TG(20:0/12:0/12:0) (SMP0101030, PW102070)

Organism: Mus musculus
Category: Metabolic
Propagated by homology from PW027166

Reactions and transport
1. NADH + Dihydroxyacetone phosphate + Hydrogen Ion => NAD + Glycerol 3-phosphate; catalyst: Glycerol-3-phosphate dehydrogenase [NAD(+)], cytoplasmic (Gpd1)
2. Eicosanoyl-CoA + Glycerol 3-phosphate => Coenzyme A + LPA(20:0/0:0); catalyst: Glycerol-3-phosphate acyltransferase 1, mitochondrial (Gpam)
3. Transport: LPA(20:0/0:0) [Mitochondrial Outer Membrane] => LPA(20:0/0:0) [Endoplasmic Reticulum Membrane]
4. LPA(20:0/0:0) + Lauroyl-CoA => Coenzyme A + PA(20:0/12:0); catalyst: 1-acyl-sn-glycerol-3-phosphate acyltransferase beta (Agpat2)
5. Water + PA(20:0/12:0) => DG(20:0/12:0/0:0) + Phosphate; catalyst: Phosphatidate phosphatase LPIN1 (Lpin1)
6. DG(20:0/12:0/0:0) + Lauroyl-CoA => Coenzyme A + TG(20:0/12:0/12:0); catalyst: Diacylglycerol O-acyltransferase 1 (Dgat1)

Linked pathways
Glycolysis via Dihydroxyacetone phosphate

Proteins
Diacylglycerol O-acyltransferase 1 (Dgat1, Q9Z2A7); Glycerol-3-phosphate acyltransferase 1, mitochondrial (Gpam, Q61586); Phosphatidate phosphatase LPIN1 (Lpin1, Q91ZP3); 1-acyl-sn-glycerol-3-phosphate acyltransferase beta (Agpat2, Q8K3K7); Glycerol-3-phosphate dehydrogenase [NAD(+)], cytoplasmic (Gpd1, P13707)

Metabolites
Coenzyme A; DG(20:0/12:0/0:0); Dihydroxyacetone phosphate; Eicosanoyl-CoA; Glycerol 3-phosphate; Hydrogen Ion; LPA(20:0/0:0); Lauroyl-CoA; NAD; NADH; PA(20:0/12:0); Phosphate; TG(20:0/12:0/12:0); Water

Description
A triglyceride (TG, triacylglycerol, TAG, or triacylglyceride) is an ester derived from glycerol and three fatty acids. Triglycerides are the main constituents of body fat in humans and other animals, as well as vegetable fat. They are also present in the blood to enable the bidirectional transference of adipose fat and blood glucose from the liver, and are a major component of human skin oils (Wikipedia). De novo biosynthesis of triglycerides is also known as the phosphatidic acid pathway, and it is mainly associated with the liver and adipose tissue. All membrane-localized enzymes are coloured dark green in the image. First, dihydroxyacetone phosphate (or glycerone phosphate) from glycolysis is used by the cytosolic enzyme glycerol-3-phosphate dehydrogenase [NAD(+)] to synthesize sn-glycerol 3-phosphate. Second, the mitochondrial outer membrane enzyme glycerol-3-phosphate acyltransferase esterifies an acyl-group to the sn-1 position of sn-glycerol 3-phosphate to form 1-acyl-sn-glycerol 3-phosphate (lysophosphatidic acid or LPA). The next three steps are localized to the endoplasmic reticulum membrane. The enzyme 1-acyl-sn-glycerol-3-phosphate acyltransferase converts LPA into phosphatidic acid (1,2-diacyl-sn-glycerol 3-phosphate) by esterifying an acyl-group to the sn-2 position of the glycerol backbone. Next, magnesium-dependent phosphatidate phosphatase catalyzes the conversion of phosphatidic acid into diacylglycerol. Last, the enzyme diacylglycerol O-acyltransferase synthesizes triacylglycerol from diacylglycerol and a fatty acyl-CoA.

References
PMID 8944226